One subsystem of Path2Models BMID000000142806, a genome-scale metabolic model of Sinorhizobium meliloti 2011: 3 reactions and 4 genes.
The model assigns no subsystems; reactions are grouped by the KEGG pathway of their KEGG reaction, so a group may be only a fragment of its pathway. Arrows are two-way because the pipeline did not curate directions.

1. 3-hydroxy-5-methylhex-4-enoyl-CoA:NAD+ oxidoreductase, EC 1.1.1.35
   H(+) + NADH(2-) + 5-methyl-3-oxo-4-hexenoyl-CoA ⇌ 3-hydroxy-5-methylhex-4-enoyl-CoA + NAD(+)  (intracellular)
   Genes: SM2011_c02227

2. 3-hydroxy-5-methylhex-4-enoyl-CoA hydro-lyase, EC 4.2.1.-, 4.2.1.17
   H2O + (2E)-5-methylhexa-2,4-dienoyl-CoA ⇌ 3-hydroxy-5-methylhex-4-enoyl-CoA  (intracellular)
   Genes: SM2011_b20752 or SM2011_c01153 or SM2011_c02227

3. 3-hydroxy-3-(4-methylpent-3-en-1-yl)glutaryl-CoA acetate-lyase (7-methyl-3-oxooct-6-enoyl-CoA-forming), EC 4.1.3.26, 4.1.3.4
   4 H(+) + acetate + 7-methyl-3-oxooct-6-enoyl-CoA OK ⇌ 4 H(+) + 3-hydroxy-3-(4-methylpent-3-en-1-yl)glutaryl-CoA(5-)  (intracellular)
   Genes: SM2011_b21125

Subsystem: Geraniol degradation